A KEGG organism pathway
Organism: Paraburkholderia phenoliruptrix (Prokaryotes > Bacteria > Betaproteobacteria > Paraburkholderia) (part 2 of 2)
Derived from the reference map by orthology, which does not show that the pathway is active here.

## Reaction sequence 15 (genes listed for only part of it)
(2) Precorrin 2 => Precorrin 3A. S-Adenosyl-L-methionine + Precorrin 2 <=> S-Adenosyl-L-homocysteine + Precorrin 3A + H+ (R03948, EC 2.1.1.130). Catalysed by precorrin-2/cobalt-factor-2 C20-methyltransferase: BUPH_00259.
(3) Precorrin 3A => Precorrin 3B. Precorrin 3A + Oxygen + NADH + H+ <=> Precorrin 3B + NAD+ + H2O (R05217, EC 1.14.13.83). Catalysed by precorrin-3B synthase: BUPH_00257.
(4) Precorrin 3B => Precorrin 4. S-Adenosyl-L-methionine + Precorrin 3B <=> S-Adenosyl-L-homocysteine + Precorrin 4 (R05180, EC 2.1.1.131). Catalysed by cobalt-precorrin 5A hydrolase / cobalt-factor III methyltransferase / precorrin-3B C17-methyltransferase: BUPH_00260.
(5) Precorrin 4 => Precorrin 5. S-Adenosyl-L-methionine + Precorrin 4 <=> S-Adenosyl-L-homocysteine + Precorrin 5 (R05181, EC 2.1.1.133). Catalysed by precorrin-4/cobalt-precorrin-4 C11-methyltransferase: BUPH_00253.
(6) Precorrin 5 => Precorrin 6X. Reaction R05219. No gene is listed for this step.
(7) Precorrin 6X => Precorrin 6Y. Precorrin 6Y + NADP+ <=> Precorrin 6X + NADPH + H+ (R05150, EC 1.3.1.54). Catalysed by precorrin-6A/cobalt-precorrin-6A reductase: BUPH_00254.
(8) Precorrin 6Y => Precorrin 8X. 2 S-Adenosyl-L-methionine + Precorrin 6Y <=> 2 S-Adenosyl-L-homocysteine + Precorrin 8X + CO2 (R05149, EC 2.1.1.132). Catalysed by precorrin-6B C5,15-methyltransferase / cobalt-precorrin-6B C5,C15-methyltransferase: BUPH_00256.
(9) Precorrin 8X <=> Hydrogenobyrinate (R05177, EC 5.4.99.61). Catalysed by precorrin-8X/cobalt-precorrin-8 methylmutase: BUPH_00258.
(10) Hydrogenobyrinate => Hydrogenobyrinate a,c diamide. Hydrogenobyrinate + 2 L-Glutamine + 2 ATP + 2 H2O <=> Hydrogenobyrinate a,c diamide + 2 Orthophosphate + 2 L-Glutamate + 2 ADP (R05224, EC 6.3.5.9). Catalysed by cobyrinic acid a,c-diamide synthase: BUPH_05994.
(11) Hydrogenobyrinate a,c diamide => Cob(II)yrinate a,c diamide. Hydrogenobyrinate a,c diamide + Cobalt ion + ATP + H2O <=> Cob(II)yrinate a,c diamide + Orthophosphate + ADP + H+ (R05227, EC 6.6.1.2). Catalysed by cobaltochelatase CobN: BUPH_05989; cobaltochelatase CobS: BUPH_00231.

## Reaction sequence 16 (genes listed for only part of it)
(1) GTP => 2,5-Diamino-6-(5-phospho-D-ribosylamino)pyrimidin-4(3H)-one. GTP + 4 H2O <=> Formate + 2,5-Diamino-6-(5-phospho-D-ribosylamino)pyrimidin-4(3H)-one + 2 Orthophosphate (R00425, EC 3.5.4.25). Catalysed by GTP cyclohydrolase II: BUPH_06075; 3,4-dihydroxy 2-butanone 4-phosphate synthase / GTP cyclohydrolase II: BUPH_03292.
(2) 2,5-Diamino-6-(5-phospho-D-ribosylamino)pyrimidin-4(3H)-one => 5-Amino-6-(5'-phosphoribosylamino)uracil. 2,5-Diamino-6-(5-phospho-D-ribosylamino)pyrimidin-4(3H)-one + H2O <=> 5-Amino-6-(5'-phosphoribosylamino)uracil + Ammonia (R03459, EC 3.5.4.26). Catalysed by diaminohydroxyphosphoribosylaminopyrimidine deaminase / 5-amino-6-(5-phosphoribosylamino)uracil reductase: ribD (BUPH_03290).
(3) 5-Amino-6-(5'-phosphoribosylamino)uracil => 5-Amino-6-(5'-phospho-D-ribitylamino)uracil. 5-Amino-6-(5'-phospho-D-ribitylamino)uracil + NADP+ <=> 5-Amino-6-(5'-phosphoribosylamino)uracil + NADPH + H+ (R03458, EC 1.1.1.193). Catalysed by diaminohydroxyphosphoribosylaminopyrimidine deaminase / 5-amino-6-(5-phosphoribosylamino)uracil reductase: ribD.
(4) 5-Amino-6-(5'-phospho-D-ribitylamino)uracil => 5-Amino-6-(1-D-ribitylamino)uracil. Reaction R07280. No gene is listed for this step.
(5) New starting compound: D-Ribulose 5-phosphate => L-3,4-Dihydroxybutan-2-one 4-phosphate. D-Ribulose 5-phosphate <=> L-3,4-Dihydroxybutan-2-one 4-phosphate + Formate (R07281, EC 4.1.99.12). Catalysed by 3,4-dihydroxy 2-butanone 4-phosphate synthase: BUPH_03496; 3,4-dihydroxy 2-butanone 4-phosphate synthase / GTP cyclohydrolase II: BUPH_03292.
(6) 5-Amino-6-(1-D-ribitylamino)uracil + L-3,4-Dihydroxybutan-2-one 4-phosphate => 6,7-Dimethyl-8-(D-ribityl)lumazine. 5-Amino-6-(1-D-ribitylamino)uracil + L-3,4-Dihydroxybutan-2-one 4-phosphate <=> 6,7-Dimethyl-8-(D-ribityl)lumazine + 2 H2O + Orthophosphate (R04457, EC 2.5.1.78). Catalysed by 6,7-dimethyl-8-ribityllumazine synthase: BUPH_03293.
(7) 6,7-Dimethyl-8-(D-ribityl)lumazine => Riboflavin. 2 6,7-Dimethyl-8-(D-ribityl)lumazine <=> Riboflavin + 5-Amino-6-(1-D-ribitylamino)uracil (R00066, EC 2.5.1.9). Catalysed by riboflavin synthase: BUPH_03291.
(8) Riboflavin => FMN. ATP + Riboflavin <=> ADP + FMN (R00549, EC 2.7.1.26). Catalysed by riboflavin kinase / FMN adenylyltransferase: BUPH_03341.
(9) FMN => FAD. ATP + FMN <=> Diphosphate + FAD (R00161, EC 2.7.7.2). Catalysed by riboflavin kinase / FMN adenylyltransferase: BUPH_03341.

## Reaction sequence 17 (genes listed for only part of it)
(1) L-Tryptophan => L-Formylkynurenine. L-Tryptophan + Oxygen <=> L-Formylkynurenine (R00678, EC 1.13.11.11). Catalysed by tryptophan 2,3-dioxygenase: BUPH_03407, kynA (BUPH_06578).
(2) L-Formylkynurenine => L-Kynurenine. L-Formylkynurenine + H2O <=> Formate + L-Kynurenine (R01959, EC 3.5.1.9). Catalysed by arylformamidase: BUPH_03405.
(3) L-Kynurenine => 3-Hydroxy-L-kynurenine. Reaction R01960. No gene is listed for this step.
(4) 3-Hydroxy-L-kynurenine => 3-Hydroxyanthranilate. 3-Hydroxy-L-kynurenine + H2O <=> 3-Hydroxyanthranilate + L-Alanine (R02668, EC 3.7.1.3). Catalysed by kynureninase: BUPH_01854, BUPH_03406, BUPH_05660.
(5) 3-Hydroxyanthranilate => 2-Amino-3-carboxymuconate semialdehyde. 3-Hydroxyanthranilate + Oxygen <=> 2-Amino-3-carboxymuconate semialdehyde (R02665, EC 1.13.11.6). Catalysed by 3-hydroxyanthranilate 3,4-dioxygenase: BUPH_00404.
(6) 2-Amino-3-carboxymuconate semialdehyde => Quinolinate. Quinolinate + H2O <=> 2-Amino-3-carboxymuconate semialdehyde (R04293). Non-enzymatic.
(7) Quinolinate => Nicotinate D-ribonucleotide. Reaction R03348 (BUPH_03335), as in step 3 of reaction sequence 4.
(8) Nicotinate D-ribonucleotide => Deamino-NAD+. Reaction R03005 (BUPH_05204), as in step 4 of reaction sequence 4.
(9) Deamino-NAD+ => NAD+. Reaction R00189 (BUPH_05599), as in step 5 of reaction sequence 4. Alternatively: Reaction R00257 (BUPH_05330, BUPH_05703), as in step 5 of reaction sequence 4.

## Reaction sequence 18 (genes listed for only part of it)
(1) Malonyl-[acyl-carrier protein] => Malonyl-[acp] methyl ester. S-Adenosyl-L-methionine + Malonyl-[acyl-carrier protein] <=> S-Adenosyl-L-homocysteine + Malonyl-[acp] methyl ester (R09543, EC 2.1.1.197). Catalysed by malonyl-CoA O-methyltransferase: BUPH_04163.
(2) Malonyl-[acp] methyl ester => 3-Ketoglutaryl-[acp] methyl ester. Malonyl-[acp] methyl ester + Malonyl-[acyl-carrier protein] <=> 3-Ketoglutaryl-[acp] methyl ester + CO2 + Acyl-carrier protein (R10115, EC 2.3.1.179, 2.3.1.41). Catalysed by 3-oxoacyl-[acyl-carrier-protein] synthase I: BUPH_03251, BUPH_03255; 3-oxoacyl-[acyl-carrier-protein] synthase II: BUPH_03119, BUPH_03252.
(3) 3-Ketoglutaryl-[acp] methyl ester => 3-Hydroxyglutaryl-[acp] methyl ester. 3-Ketoglutaryl-[acp] methyl ester + NADPH + H+ <=> 3-Hydroxyglutaryl-[acp] methyl ester + NADP+ (R10116, EC 1.1.1.100). Catalysed by 3-oxoacyl-[acyl-carrier protein] reductase: BUPH_00940, BUPH_00957, BUPH_01772, BUPH_01940, BUPH_02082, BUPH_03121, BUPH_03253, yhdF (BUPH_04438), BUPH_04924, BUPH_04941, BUPH_05199, BUPH_05336, BUPH_06491.
(4) 3-Hydroxyglutaryl-[acp] methyl ester => Enoylglutaryl-[acp] methyl ester. 3-Hydroxyglutaryl-[acp] methyl ester <=> Enoylglutaryl-[acp] methyl ester + H2O (R10117, EC 4.2.1.59). Catalysed by 3-hydroxyacyl-[acyl-carrier-protein] dehydratase: BUPH_02723.
(5) Enoylglutaryl-[acp] methyl ester => Glutaryl-[acp] methyl ester. Reaction R10118. No gene is listed for this step.
(6) Glutaryl-[acp] methyl ester => 3-Ketopimeloyl-[acp] methyl ester. Glutaryl-[acp] methyl ester + Malonyl-[acyl-carrier protein] <=> 3-Ketopimeloyl-[acp] methyl ester + CO2 + Acyl-carrier protein (R10119, EC 2.3.1.179, 2.3.1.41). Catalysed by 3-oxoacyl-[acyl-carrier-protein] synthase I: BUPH_03251, BUPH_03255; 3-oxoacyl-[acyl-carrier-protein] synthase II: BUPH_03119, BUPH_03252.
(7) 3-Ketopimeloyl-[acp] methyl ester => 3-Hydroxypimeloyl-[acp] methyl ester. 3-Ketopimeloyl-[acp] methyl ester + NADPH + H+ <=> 3-Hydroxypimeloyl-[acp] methyl ester + NADP+ (R10120, EC 1.1.1.100). Catalysed by 3-oxoacyl-[acyl-carrier protein] reductase: BUPH_00940, BUPH_00957, BUPH_01772, BUPH_01940, BUPH_02082, BUPH_03121, BUPH_03253, yhdF, BUPH_04924, BUPH_04941, BUPH_05199, BUPH_05336, BUPH_06491.
(8) 3-Hydroxypimeloyl-[acp] methyl ester => Enoylpimeloyl-[acp] methyl ester. 3-Hydroxypimeloyl-[acp] methyl ester <=> Enoylpimeloyl-[acp] methyl ester + H2O (R10121, EC 4.2.1.59). Catalysed by 3-hydroxyacyl-[acyl-carrier-protein] dehydratase: BUPH_02723.
(9) Enoylpimeloyl-[acp] methyl ester => Pimeloyl-[acyl-carrier protein] methyl ester. Reaction R10122. No gene is listed for this step.
(10) Pimeloyl-[acyl-carrier protein] methyl ester => Pimeloyl-[acyl-carrier protein]. Reaction R09725. No gene is listed for this step.

## Reaction sequence 19
(1) L-Glutamine => Carbamoyl phosphate. 2 ATP + L-Glutamine + HCO3- + H2O <=> 2 ADP + Orthophosphate + L-Glutamate + Carbamoyl phosphate (R00575, EC 6.3.5.5). Catalysed by carbamoyl-phosphate synthase large subunit: BUPH_03081; carbamoyl-phosphate synthase small subunit: BUPH_03082.
(2) Carbamoyl phosphate => N-Carbamoyl-L-aspartate. Carbamoyl phosphate + L-Aspartate <=> Orthophosphate + N-Carbamoyl-L-aspartate (R01397, EC 2.1.3.2). Catalysed by aspartate carbamoyltransferase catalytic subunit: BUPH_04540, BUPH_05796.
(3) N-Carbamoyl-L-aspartate => (S)-Dihydroorotate. (S)-Dihydroorotate + H2O <=> N-Carbamoyl-L-aspartate (R01993, EC 3.5.2.3). Catalysed by dihydroorotase: BUPH_03528, BUPH_04541.
(4) (S)-Dihydroorotate => Orotate. (S)-Dihydroorotate + Quinone <=> Orotate + Hydroquinone (R01868, EC 1.3.5.2). Catalysed by dihydroorotate dehydrogenase: BUPH_02374.
(5) Orotate + 5-Phospho-alpha-D-ribose 1-diphosphate => Orotidine 5'-phosphate. Orotidine 5'-phosphate + Diphosphate <=> Orotate + 5-Phospho-alpha-D-ribose 1-diphosphate (R01870, EC 2.4.2.10). Catalysed by orotate phosphoribosyltransferase: BUPH_03668.
(6) Orotidine 5'-phosphate => UMP. Orotidine 5'-phosphate <=> UMP + CO2 (R00965, EC 4.1.1.23). Catalysed by orotidine-5'-phosphate decarboxylase: BUPH_03574.

## Reaction sequence 20 (genes listed for only part of it)
(1) Sulfur-carrier protein => Adenylyl-[sulfur-carrier protein]. Reaction R07459. No gene is listed for this step.
(2) Adenylyl-[sulfur-carrier protein] => Thiocarboxy-[sulfur-carrier protein]. Reaction R07461. No gene is listed for this step.
(3) New starting compound: Glycine => Iminoglycine. Glycine + Oxygen <=> Iminoglycine + Hydrogen peroxide (R07463, EC 1.4.3.19). Catalysed by glycine oxidase: BUPH_06304.
(4) 1-Deoxy-D-xylulose 5-phosphate + Iminoglycine + Thiocarboxy-[sulfur-carrier protein] => 2-[(2R,5Z)-2-Carboxy-4-methylthiazol-5(2H)-ylidene]ethyl phosphate. 1-Deoxy-D-xylulose 5-phosphate + Iminoglycine + Thiocarboxy-[sulfur-carrier protein] <=> 2-[(2R,5Z)-2-Carboxy-4-methylthiazol-5(2H)-ylidene]ethyl phosphate + Sulfur-carrier protein + 2 H2O (R10247, EC 2.8.1.10). Catalysed by thiazole synthase: BUPH_06302.
(5) 2-[(2R,5Z)-2-Carboxy-4-methylthiazol-5(2H)-ylidene]ethyl phosphate => 2-(2-Carboxy-4-methylthiazol-5-yl)ethyl phosphate. Reaction R09977. No gene is listed for this step.
(6) New starting compound: Aminoimidazole ribotide => 4-Amino-2-methyl-5-(phosphooxymethyl)pyrimidine. Aminoimidazole ribotide + S-Adenosyl-L-methionine <=> 4-Amino-2-methyl-5-(phosphooxymethyl)pyrimidine + 5'-Deoxyadenosine + L-Methionine + Formate + CO (R03472, EC 4.1.99.17). Catalysed by phosphomethylpyrimidine synthase: BUPH_02944.
(7) 4-Amino-2-methyl-5-(phosphooxymethyl)pyrimidine => 4-Amino-5-hydroxymethyl-2-methylpyrimidine diphosphate. ATP + 4-Amino-2-methyl-5-(phosphooxymethyl)pyrimidine <=> ADP + 4-Amino-5-hydroxymethyl-2-methylpyrimidine diphosphate (R04509, EC 2.7.4.7). Catalysed by hydroxymethylpyrimidine/phosphomethylpyrimidine kinase: BUPH_02759, BUPH_04533.
(8) 4-Amino-5-hydroxymethyl-2-methylpyrimidine diphosphate + 2-(2-Carboxy-4-methylthiazol-5-yl)ethyl phosphate => Thiamin monophosphate. 4-Amino-5-hydroxymethyl-2-methylpyrimidine diphosphate + 2-(2-Carboxy-4-methylthiazol-5-yl)ethyl phosphate <=> Thiamin monophosphate + Diphosphate + CO2 (R10712, EC 2.5.1.3). Catalysed by thiamine-phosphate pyrophosphorylase: BUPH_06301.
(9) Thiamin monophosphate => Thiamin diphosphate. ATP + Thiamin monophosphate <=> ADP + Thiamin diphosphate (R00617, EC 2.7.4.16). Catalysed by thiamine-monophosphate kinase: BUPH_03570.

## Reaction sequence 21 (genes listed for only part of it)
(1) D-Erythrose 4-phosphate <=> 4-Phospho-D-erythronate. Reaction R01825. No gene is listed for this step.
(2) 4-Phospho-D-erythronate <=> 2-Oxo-3-hydroxy-4-phosphobutanoate. Reaction R04210. No gene is listed for this step.
(3) 2-Oxo-3-hydroxy-4-phosphobutanoate <=> O-Phospho-4-hydroxy-L-threonine. O-Phospho-4-hydroxy-L-threonine + 2-Oxoglutarate <=> 2-Oxo-3-hydroxy-4-phosphobutanoate + L-Glutamate (R05085, EC 2.6.1.52). Catalysed by phosphoserine aminotransferase: BUPH_03210, BUPH_05021.
(4) O-Phospho-4-hydroxy-L-threonine => 2-Amino-3-oxo-4-phosphonooxybutyrate. O-Phospho-4-hydroxy-L-threonine + NAD+ <=> 2-Amino-3-oxo-4-phosphonooxybutyrate + NADH + H+ (R05681, EC 1.1.1.262). Catalysed by 4-hydroxythreonine-4-phosphate dehydrogenase: BUPH_04279.
(5) 2-Amino-3-oxo-4-phosphonooxybutyrate => 3-Amino-2-oxopropyl phosphate. 2-Amino-3-oxo-4-phosphonooxybutyrate <=> 3-Amino-2-oxopropyl phosphate + CO2 (R07406, EC 1.1.1.262). Catalysed by 4-hydroxythreonine-4-phosphate dehydrogenase: BUPH_04279.
(6) 3-Amino-2-oxopropyl phosphate => Pyridoxine phosphate. 3-Amino-2-oxopropyl phosphate + 1-Deoxy-D-xylulose 5-phosphate <=> Pyridoxine phosphate + Orthophosphate + 2 H2O (R05838, EC 2.6.99.2). Catalysed by pyridoxine 5-phosphate synthase: BUPH_03107.
(7) Pyridoxine phosphate => Pyridoxal phosphate. Pyridoxine phosphate + Oxygen <=> Hydrogen peroxide + Pyridoxal phosphate (R00278, EC 1.4.3.5). Catalysed by pyridoxamine 5'-phosphate oxidase: BUPH_03399.

## Reaction sequence 22 (genes listed for only part of it)
(1) Tetrahydrofolate => 5,10-Methylenetetrahydrofolate. 5,10-Methylenetetrahydrofolate + Glycine + H2O <=> Tetrahydrofolate + L-Serine (R00945, EC 2.1.2.1). Catalysed by glycine hydroxymethyltransferase: BUPH_00029, BUPH_04362.
(2) 5,10-Methylenetetrahydrofolate <=> 5,10-Methenyltetrahydrofolate. 5,10-Methylenetetrahydrofolate + NADP+ <=> 5,10-Methenyltetrahydrofolate + NADPH (R01220, EC 1.5.1.5). Catalysed by methylenetetrahydrofolate dehydrogenase (NADP+) / methenyltetrahydrofolate cyclohydrolase: BUPH_02884.
(3) 5,10-Methenyltetrahydrofolate <=> 10-Formyltetrahydrofolate. 5,10-Methenyltetrahydrofolate + H2O <=> 10-Formyltetrahydrofolate + H+ (R01655, EC 3.5.4.9). Catalysed by methylenetetrahydrofolate dehydrogenase (NADP+) / methenyltetrahydrofolate cyclohydrolase: BUPH_02884.
(4) 10-Formyltetrahydrofolate => Tetrahydrofolate. Reaction R00943. No gene is listed for this step.

## Further reactions
- Demethylmenaquinol => Menaquinol. Demethylmenaquinol + S-Adenosyl-L-methionine <=> Menaquinol + S-Adenosyl-L-homocysteine (R09736, EC 2.1.1.163). Catalysed by demethylmenaquinone methyltransferase / 2-methoxy-6-polyprenyl-1,4-benzoquinol methylase: BUPH_04255.
- Coproporphyrin III => Fe-coproporphyrin III. Fe-coproporphyrin III + 2 H+ <=> Coproporphyrin III + Fe2+ (R11329, EC 4.99.1.9). Catalysed by protoporphyrin/coproporphyrin ferrochelatase: BUPH_04336.
- D-Glucose 1-phosphate => UDP-glucose. UTP + D-Glucose 1-phosphate <=> Diphosphate + UDP-glucose (R00289, EC 2.7.7.9). Catalysed by UTP--glucose-1-phosphate uridylyltransferase: BUPH_01187, BUPH_02157, BUPH_03023, BUPH_08466.
- UDP-glucose => UDP-glucuronate. UDP-glucose + H2O + 2 NAD+ <=> UDP-glucuronate + 2 NADH + 2 H+ (R00286, EC 1.1.1.22). Catalysed by UDPglucose 6-dehydrogenase: BUPH_02174, BUPH_03200.
- L-Gulonate => L-Gulono-1,4-lactone. L-Gulono-1,4-lactone + H2O <=> L-Gulonate (R02933, EC 3.1.1.17). Catalysed by gluconolactonase: BUPH_00923, BUPH_01006, BUPH_04451.
- [5-(Aminomethyl)furan-3-yl]methyl phosphate => [5-(Aminomethyl)furan-3-yl]methyl diphosphate. [5-(Aminomethyl)furan-3-yl]methyl phosphate + ATP <=> [5-(Aminomethyl)furan-3-yl]methyl diphosphate + ADP (R11039, EC 2.7.4.31). Catalysed by 5-(aminomethyl)-3-furanmethanol phosphate kinase: BUPH_00551.
- 3-Aminopropanal => beta-Alanine. 3-Aminopropanal + NAD+ + H2O <=> beta-Alanine + NADH + H+ (R00904, EC 1.2.1.3). Catalysed by aldehyde dehydrogenase (NAD+): BUPH_01212, BUPH_01984, BUPH_02090, BUPH_02469, BUPH_02682, BUPH_04480, BUPH_04506, BUPH_04697, BUPH_05335, BUPH_05837, BUPH_05890, BUPH_05936.
- 8-Amino-7-(carboxyamino)nonanoate => Dethiobiotin. 8-Amino-7-(carboxyamino)nonanoate + ATP <=> Dethiobiotin + ADP + Orthophosphate (R12934, EC 6.3.3.3). Catalysed by dethiobiotin synthetase: BUPH_04081.
- Chorismate => 4-Amino-4-deoxychorismate. Chorismate + L-Glutamine <=> 4-Amino-4-deoxychorismate + L-Glutamate (R01716, EC 2.6.1.85). Catalysed by para-aminobenzoate synthetase / 4-amino-4-deoxychorismate lyase: BUPH_04342.
- 4-Amino-4-deoxychorismate => 4-Aminobenzoate. 4-Amino-4-deoxychorismate <=> 4-Aminobenzoate + Pyruvate (R05553, EC 4.1.3.38). Catalysed by para-aminobenzoate synthetase / 4-amino-4-deoxychorismate lyase: BUPH_04342.
- Phylloquinone => Phylloquinol. Phylloquinone + NADH + H+ <=> Phylloquinol + NAD+ (R03816, EC 1.6.5.2). Catalysed by NAD(P)H dehydrogenase (quinone): BUPH_05798; NAD(P)H dehydrogenase (quinone): BUPH_03008; NAD(P)H dehydrogenase (quinone): BUPH_01689, BUPH_06027, BUPH_08221.
- Heme => Heme O. Heme + H2O + trans,trans-Farnesyl diphosphate <=> Heme O + Diphosphate (R07411, EC 2.5.1.141). Catalysed by heme o synthase: BUPH_04174.
- Heme O => Heme A. Heme O + H2O + 2 Acceptor <=> Heme A + 2 Reduced acceptor (R07412, EC 1.17.99.9). Catalysed by heme a synthase: BUPH_04173.
- GTP => 7,8-Dihydroneopterin 3'-triphosphate. GTP + H2O <=> 7,8-Dihydroneopterin 3'-triphosphate + Formate (R00424, EC 3.5.4.16). Catalysed by GTP cyclohydrolase IA: BUPH_00881; GTP cyclohydrolase IB: BUPH_01520.
- 7,8-Dihydroneopterin 3'-triphosphate => 6-Pyruvoyltetrahydropterin. 7,8-Dihydroneopterin 3'-triphosphate <=> 6-Pyruvoyltetrahydropterin + Triphosphate (R04286, EC 4.2.3.12). Catalysed by 6-pyruvoyltetrahydropterin/6-carboxytetrahydropterin synthase: BUPH_03966.
- 4-Methyl-5-(2-phosphooxyethyl)thiazole + 4-Amino-5-hydroxymethyl-2-methylpyrimidine diphosphate => Thiamin monophosphate. 4-Amino-5-hydroxymethyl-2-methylpyrimidine diphosphate + 4-Methyl-5-(2-phosphooxyethyl)thiazole <=> Diphosphate + Thiamin monophosphate (R03223, EC 2.5.1.3). Catalysed by thiamine-phosphate pyrophosphorylase: BUPH_06301.
- Menaquinone => Menaquinol. Menaquinone + H+ + NADH <=> Menaquinol + NAD+ (R02964, EC 1.6.5.2). Catalysed by NAD(P)H dehydrogenase (quinone): BUPH_05798; NAD(P)H dehydrogenase (quinone): BUPH_03008; NAD(P)H dehydrogenase (quinone): BUPH_01689, BUPH_06027, BUPH_08221.
- NAD+ => NADP+. ATP + NAD+ <=> ADP + NADP+ (R00104, EC 2.7.1.23). Catalysed by NAD+ kinase: BUPH_04334.
- Dihydrofolate <=> Folate. Dihydrofolate + NAD+ <=> Folate + NADH + H+ (R02235, EC 1.5.1.3). Catalysed by dihydrofolate reductase: BUPH_03166.
- Folate => Tetrahydrofolate. Tetrahydrofolate + 2 NAD+ <=> Folate + 2 NADH + 2 H+ (R00937, EC 1.5.1.3). Catalysed by dihydrofolate reductase: BUPH_03166.
- Tetrahydrofolate <=> THF-L-glutamate. ATP + Tetrahydrofolate + L-Glutamate <=> ADP + Orthophosphate + THF-L-glutamate (R00942, EC 6.3.2.17). Catalysed by dihydrofolate synthase / folylpolyglutamate synthase: BUPH_01475.
- Folate => Tetrahydrofolate. Tetrahydrofolate + 2 NADP+ <=> Folate + 2 NADPH + 2 H+ (R00940, EC 1.5.1.3). Catalysed by dihydrofolate reductase: BUPH_03166.
- Dihydrofolate <=> Folate. Dihydrofolate + NADP+ <=> Folate + NADPH + H+ (R02236, EC 1.5.1.3). Catalysed by dihydrofolate reductase: BUPH_03166.
- 4-Amino-5-hydroxymethyl-2-methylpyrimidine => 4-Amino-2-methyl-5-(phosphooxymethyl)pyrimidine. ATP + 4-Amino-5-hydroxymethyl-2-methylpyrimidine <=> ADP + 4-Amino-2-methyl-5-(phosphooxymethyl)pyrimidine (R03471, EC 2.7.1.49). Catalysed by hydroxymethylpyrimidine/phosphomethylpyrimidine kinase: BUPH_02759, BUPH_04533.
- Enzyme N6-(dihydrolipoyl)lysine <=> Enzyme N6-(lipoyl)lysine. Enzyme N6-(dihydrolipoyl)lysine + NAD+ <=> Enzyme N6-(lipoyl)lysine + NADH + H+ (R07618, EC 1.8.1.4). Catalysed by dihydrolipoyl dehydrogenase: BUPH_01908, BUPH_02878.
- Pyridoxal <=> Pyridoxal phosphate. ATP + Pyridoxal <=> ADP + Pyridoxal phosphate (R00174, EC 2.7.1.35). Catalysed by pyridoxine kinase: BUPH_01807.
- L-Methionine => S-Adenosyl-L-methionine. Orthophosphate + Diphosphate + S-Adenosyl-L-methionine <=> ATP + L-Methionine + H2O (R00177, EC 2.5.1.6). Catalysed by S-adenosylmethionine synthetase: BUPH_03998.
- Nicotinate => Nicotinate D-ribonucleotide. Nicotinate D-ribonucleotide + Diphosphate + ADP + Orthophosphate <=> Nicotinate + 5-Phospho-alpha-D-ribose 1-diphosphate + ATP + H2O + H+ (R01724, EC 6.3.4.21). Catalysed by nicotinate phosphoribosyltransferase: BUPH_03141.
- Cob(I)alamin => Cobamide coenzyme. ATP + Cob(I)alamin <=> Triphosphate + Cobamide coenzyme (R01492, EC 2.5.1.17). Catalysed by cob(I)alamin adenosyltransferase: BUPH_04323; cob(I)alamin adenosyltransferase: BUPH_05993.
- Pyridoxine <=> Pyridoxine phosphate. ATP + Pyridoxine <=> ADP + Pyridoxine phosphate (R01909, EC 2.7.1.35). Catalysed by pyridoxine kinase: BUPH_01807.
- 3-(4-Hydroxyphenyl)pyruvate => Homogentisate. 3-(4-Hydroxyphenyl)pyruvate + Oxygen <=> Homogentisate + CO2 (R02521, EC 1.13.11.27). Catalysed by 4-hydroxyphenylpyruvate dioxygenase: BUPH_01609, BUPH_03663.
- 5,6,7,8-Tetrahydromethanopterin => Tetrahydrosarcinapterin. ATP + 5,6,7,8-Tetrahydromethanopterin + L-Glutamate <=> ADP + Orthophosphate + Tetrahydrosarcinapterin (R09594, EC 6.3.2.33). Catalysed by tetrahydromethanopterin:alpha-L-glutamate ligase: BUPH_00533.
- L-Cysteine => [Enzyme]-S-sulfanylcysteine. [Enzyme]-cysteine + L-Cysteine <=> [Enzyme]-S-sulfanylcysteine + L-Alanine (R07460, EC 2.8.1.7). Catalysed by cysteine desulfurase: BUPH_02867.
- Reduced FMN => Dimethylbenzimidazole. Reduced FMN + Oxygen <=> Dimethylbenzimidazole + D-Erythrose 4-phosphate + H2O (R09083, EC 1.13.11.79). Catalysed by 5,6-dimethylbenzimidazole synthase: BUPH_05995.
- 7,8-Dihydrobiopterin => Tetrahydrobiopterin. Tetrahydrobiopterin + NADP+ <=> 7,8-Dihydrobiopterin + NADPH + H+ (R11765, EC 1.5.1.3). Catalysed by dihydrofolate reductase: BUPH_03166.
- THF-polyglutamate <=> THF-polyglutamate. ATP + THF-polyglutamate(n) + L-Glutamate <=> ADP + Orthophosphate + THF-polyglutamate(n+1) (R04241, EC 6.3.2.17). Catalysed by dihydrofolate synthase / folylpolyglutamate synthase: BUPH_01475.

This pathway is Biosynthesis of cofactors - Paraburkholderia phenoliruptrix.
KEGG pathway bpx01240

## Modules complete in this genome
- Tetrahydrofolate biosynthesis, GTP => THF (M00126)
- Adenine ribonucleotide biosynthesis, IMP => ADP,ATP (M00049)
- Pyrimidine ribonucleotide biosynthesis, UMP => UDP/UTP,CDP/CTP (M00052)
- NAD biosynthesis, aspartate => quinolinate => NAD (M00115)
- Ubiquinone biosynthesis, prokaryotes, chorismate (+ polyprenyl-PP) => ubiquinol (M00117)
- Glutathione biosynthesis, glutamate => glutathione (M00118)
- Pantothenate biosynthesis, valine/L-aspartate => pantothenate (M00119)
- Coenzyme A biosynthesis, pantothenate => CoA (M00120)
- Heme biosynthesis, plants and bacteria, glutamate => heme (M00121)
- Cobalamin biosynthesis, cobyrinate a,c-diamide => cobalamin (M00122)
- Biotin biosynthesis, pimeloyl-ACP/CoA => biotin (M00123)
- Lipoic acid biosynthesis, plants and bacteria, octanoyl-ACP => dihydrolipoyl-E2/H (M00881)
- Molybdenum cofactor biosynthesis, GTP => molybdenum cofactor (M00880)
